Cofactor and Prosthetic Group Biosynthesis in Escherichia coli str. K-12 substr. MG1655 (part 2 of 2)
Subsystem of eciML1515-basic (HanhanXioyoge/ECOMAP), a genome-scale metabolic model of Escherichia coli str. K-12 substr. MG1655. It holds 240 reactions and 186 genes.
The model file names no subsystems; reactions are grouped by the subsystem or pathway that their identifiers have in BiGG, VMH, KEGG or MetaCyc, so a group may be only a fragment of its pathway.

- H+ + Nicotinamide adenine dinucleotide phosphate - reduced + 3-Oxo-pimeloyl-[acyl-carrier protein] methyl ester + 12.0339 prot_pool -> 3-Hydroxypimeloyl-[acyl-carrier protein] methyl ester + Nicotinamide adenine dinucleotide phosphate in the cytosol. 3-Oxo-pimeloyl-[ACP] methyl ester reductase, encoded by fabG.
- 3-Hydroxypimeloyl-[acyl-carrier protein] methyl ester + 0.00244896 prot_pool -> Enoylpimeloyl-[acyl-carrier protein] methyl ester + H2O in the cytosol. 3-Oxo-pimeloyl-[ACP] methyl ester dehydratase (EC 4.2.1.59), encoded by fabZ.
- Enoylpimeloyl-[acyl-carrier protein] methyl ester + H+ + Nicotinamide adenine dinucleotide phosphate - reduced + 0.65042 prot_pool -> Nicotinamide adenine dinucleotide phosphate + Pimeloyl-[acyl-carrier protein] methyl ester in the cytosol. Enoylpimeloyl-[ACP] methyl ester reductase (EC 1.3.1.10), encoded by fabI.
- H2O + Pimeloyl-[acyl-carrier protein] methyl ester + 0.428003 prot_pool -> Methanol + Pimeloyl-[acyl-carrier protein] in the cytosol. Pimeloyl-[ACP] methyl ester esterase (EC 3.1.1.85), encoded by bioH.
- S-Adenosyl-L-methionine + Nicotinamide adenine dinucleotide phosphate - reduced + L-Tyrosine + 2.04245 prot_pool -> P-Cresol + 5'-Deoxyadenosine + Dehydroglycine + H+ + L-Methionine + Nicotinamide adenine dinucleotide phosphate in the cytosol. Tyrosine lyase (EC 4.1.99.19), encoded by thiG.
- ATP + CO2 + 7,8-Diaminononanoate + 0.136848 prot_pool -> ADP + Dethiobiotin + 3 H+ + Phosphate in the cytosol. Dethiobiotin synthase (EC 6.3.3.3), encoded by bioD.
- IscS with bound sulfur + MoaD Protein with bound + Nicotinamide adenine dinucleotide - reduced + 1246.48 prot_pool -> AMP + IscS sulfur acceptor protein + MoaD Protein with thiocarboxylate + Nicotinamide adenine dinucleotide in the cytosol. MoaD sulfuration (nadh, assumed), encoded by moaD and iscS.
- Cyclic pyranopterin monophosphate + Copper + 2 MoaD Protein with thiocarboxylate + 0.125064 prot_pool -> 5 H+ + 2 MoaD Protein with carboxylate + Molybdopterin in the cytosol. Molybdopterin synthase, encoded by moaE and moaD.
- ATP + H+ + MoaD Protein with carboxylate + 2.6858 prot_pool -> MoaD Protein with bound + Diphosphate in the cytosol. Molybdopterin synthase sulfurylase, encoded by moeB.
- ATP + H+ + Molybdopterin + 4912.5 prot_pool -> Adenylated molybdopterin + Diphosphate in the cytosol. Molybdopterin adenylyltransferase (EC 2.7.7.75), encoded by mog.
- Molybdenum cofactor + Adenylated molybdopterin + 4.89633 prot_pool -> AMP + Bis-molybdenum cofactor + Copper in the cytosol. Bis-molybdenum cofactor synthase, encoded by moeA.
- Bis-molybdenum cofactor + GTP + H+ + 1252.49 prot_pool -> Bis-molybdopterin mono-guanine dinucleotide + Diphosphate in the cytosol. Bis-molybdopterin guanine dinucleotide synthase (single GDP), encoded by mobA or (mobA and mobB).
- Bis-molybdopterin mono-guanine dinucleotide + GTP + H+ + 1252.49 prot_pool -> Bis-molybdopterin guanine dinucleotide + Diphosphate in the cytosol. Bis-molybdopterin guanine dinucleotide synthase, encoded by (mobA and mobB) or mobA.
- Adenylated molybdopterin + Tungsten binding cofactor + 4.89633 prot_pool -> AMP + Tungsten bispterin cofactor + Copper in the cytosol. Tungsten bispterin cofactor synthase, encoded by moeA.
- Tungsten bispterin cofactor + GTP + H+ + 1252.49 prot_pool -> Tungsten bispterin cofactor mono-guanine dinucleotide + Diphosphate in the cytosol. Tungsten bispterin guanine dinucleotide synthase (single GDP), encoded by (mobA and mobB) or mobA.
- Tungsten bispterin cofactor mono-guanine dinucleotide + GTP + H+ + 1252.49 prot_pool -> Tungsten bispterin cofactor guanine dinucleotide + Diphosphate in the cytosol. Tungsten bispterin guanine dinucleotide synthase, encoded by (mobA and mobB) or mobA.
- 2 H+ + Molybdate + Adenylated molybdopterin + 4.89633 prot_pool -> AMP + Copper + H2O + Molybdenum cofactor in the cytosol. Molybdenum cofactor synthase, encoded by moeA.
- CTP + H+ + Molybdenum cofactor + 963.889 prot_pool -> Molybdopterin cytosine dinucleotide + Diphosphate in the cytosol. Molybdopterin cytidine dinucleotide synthase, encoded by mocA.
- GTP + H+ + Molybdenum cofactor + 1252.49 prot_pool -> Molybdopterin guanine dinucleotide + Diphosphate in the cytosol. Molybdopterin guanine dinucleotide synthase, encoded by (mobA and mobB) or mobA.
- 2 H+ + Adenylated molybdopterin + Tungstate + 4.89633 prot_pool -> AMP + Copper + H2O + Tungsten binding cofactor in the cytosol. Tungsten pterin cofactor synthase, encoded by moeA.
- H+ + Nicotinamide adenine dinucleotide - reduced + 2-Oxo-3-hydroxy-4-phosphobutanoate + 8.20794 prot_pool -> 4-Phospho-D-erythronate + Nicotinamide adenine dinucleotide in the cytosol. Erythronate 4-phosphate (4per) dehydrogenase (reversible) (EC 1.1.1.290), encoded by pdxB.
- 4-Phospho-D-erythronate + 2 H+ + Nicotinamide adenine dinucleotide - reduced + 0.04935 prot_pool -> D-Erythrose 4-phosphate + H2O + Nicotinamide adenine dinucleotide in the cytosol. Erythrose 4-phosphate dehydrogenase (reversible) (EC 1.2.1.72), encoded by epd or gapA.
- D-Erythrose 4-phosphate + H2O + Nicotinamide adenine dinucleotide + 0.04935 prot_pool -> 4-Phospho-D-erythronate + 2 H+ + Nicotinamide adenine dinucleotide - reduced in the cytosol. Erythrose 4-phosphate dehydrogenase (EC 1.2.1.72), encoded by epd or gapA.
- 4-Phospho-D-erythronate + Nicotinamide adenine dinucleotide + 8.20794 prot_pool -> H+ + Nicotinamide adenine dinucleotide - reduced + 2-Oxo-3-hydroxy-4-phosphobutanoate in the cytosol. Erythronate 4-phosphate (4per) dehydrogenase (EC 1.1.1.290), encoded by pdxB.
- FMN [periplasm] + H2O [periplasm] + 0.0363308 prot_pool [cytosol] -> Phosphate [periplasm] + Riboflavin [periplasm]. Acid phosphatase (FMN), encoded by phoA.
- Apoprotein + Coenzyme A + 2.93484 prot_pool -> Acyl carrier protein + H+ + Adenosine 3',5'-bisphosphate in the cytosol. Acyl-carrier protein synthase (EC 2.7.8.7), encoded by acpS or acpT.
- 5-amino-1-(5-phospho-D-ribosyl)imidazole + H2O + Nicotinamide adenine dinucleotide + 4.21513 prot_pool -> 4-Amino-2-methyl-5-phosphomethylpyrimidine + 2 Formate + 3 H+ + Nicotinamide adenine dinucleotide - reduced in the cytosol. 4-amino-2-methyl-5-phosphomethylpyrimidine synthetase, encoded by thiC.
- 4-Amino-2-methyl-5-phosphomethylpyrimidine + ATP + 113.627 prot_pool -> 2-Methyl-4-amino-5-hydroxymethylpyrimidine diphosphate + ADP in the cytosol. Phosphomethylpyrimidine kinase (EC 2.7.4.7), encoded by thiD.
- 2-Methyl-4-amino-5-hydroxymethylpyrimidine diphosphate + H2O + 0.785791 prot_pool -> 4-Amino-2-methyl-5-phosphomethylpyrimidine + H+ + Phosphate in the cytosol. 2-Methyl-4-amino-5-hydroxymethylpyrimidine diphosphatase, encoded by cof or nudJ.
- L-Aspartate + H+ + 6.74172 prot_pool -> Beta-Alanine + CO2 in the cytosol. Aspartate 1-decarboxylase (EC 4.1.1.15, 4.1.1.11), encoded by panD.
- Beta-Alanine + ATP + (R)-Pantoate + 0.13566 prot_pool -> AMP + H+ + (R)-Pantothenate + Diphosphate in the cytosol. Pantothenate synthase (EC 6.3.2.1), encoded by panC.
- ATP + (R)-Pantothenate + 7.01389 prot_pool -> D-4'-Phosphopantothenate + ADP + H+ in the cytosol. Pantothenate kinase (EC 2.7.1.33), encoded by coaA.
- D-4'-Phosphopantothenate + CTP + L-Cysteine + 4.16073 prot_pool -> N-((R)-4-Phosphopantothenoyl)-L-cysteine + CMP + H+ + Diphosphate in the cytosol. Phosphopantothenate-cysteine ligase (EC 6.3.2.5), encoded by dfp.
- N-((R)-4-Phosphopantothenoyl)-L-cysteine + H+ + 4.46893 prot_pool -> CO2 + Pantetheine 4'-phosphate in the cytosol. Phosphopantothenoylcysteine decarboxylase (EC 4.1.1.36), encoded by dfp.
- ATP + H+ + Pantetheine 4'-phosphate + 1.02096 prot_pool -> Dephospho-CoA + Diphosphate in the cytosol. Pantetheine-phosphate adenylyltransferase (EC 2.7.7.3), encoded by coaD.
- ATP + Dephospho-CoA + 130.642 prot_pool -> ADP + Coenzyme A + H+ in the cytosol. Dephospho-CoA kinase (EC 2.7.1.24), encoded by coaE.
- ATP + Dephospho-CoA + 2.25562 prot_pool -> 2'-(5''-triphosphoribosyl)-3'-dephospho-CoA + Adenine in the cytosol. Triphosphoribosyl-dephospho-CoA synthase (EC 2.4.2.52), encoded by citG.
- L-Aspartate + Ubiquinone-8 + 3.01987 prot_pool -> H+ + Iminoaspartate + Ubiquinol-8 in the cytosol. L-aspartate oxidase, encoded by nadB.
- Dihydroxyacetone phosphate + Iminoaspartate + 13.2781 prot_pool -> 2 H2O + Phosphate + Quinolinate in the cytosol. Quinolinate synthase (EC 2.5.1.72), encoded by nadA.
- 2 H+ + 5-Phospho-alpha-D-ribose 1-diphosphate + Quinolinate + 65.004 prot_pool -> CO2 + Nicotinate D-ribonucleotide + Diphosphate in the cytosol. Nicotinate-nucleotide diphosphorylase (carboxylating) (EC 2.4.2.19), encoded by nadC.
- 5,6-Dimethylbenzimidazole + Nicotinate D-ribonucleotide + 6.42135 prot_pool -> N1-(5-Phospho-alpha-D-ribosyl)-5,6-dimethylbenzimidazole + H+ + Nicotinate in the cytosol. Nicotinate-nucleotide dimethylbenzimidazole phosphoribosyltransferase (EC 2.4.2.21), encoded by cobT.
- N1-(5-Phospho-alpha-D-ribosyl)-5,6-dimethylbenzimidazole + H2O + 8.64282 prot_pool -> Phosphate + N1-(alpha-D-ribosyl)-5,6-dimethylbenzimidazole in the cytosol. Alpha-ribazole 5-phosphate phosphatase (EC 3.1.3.73), encoded by cobC.
- Adenosine-GDP-cobinamide + N1-(alpha-D-ribosyl)-5,6-dimethylbenzimidazole + 10.9395 prot_pool -> Adenosylcobalamin + GMP + H+ in the cytosol. Adenosylcobalamin 5'-phosphate synthase (EC 2.7.8.26), encoded by cobS.
- Adenosylcobalamin + Inorganic triphosphate + 0.0205337 prot_pool -> ATP + Cob(I)alamin + H+ in the cytosol. Cob(I)alamin adenosyltransferase (reversible) (EC 2.5.1.17), encoded by btuR.
- ATP + Cob(I)alamin + H+ + 0.0205337 prot_pool -> Adenosylcobalamin + Inorganic triphosphate in the cytosol. Cob(I)alamin adenosyltransferase (EC 2.5.1.17), encoded by btuR.
- Adenosyl cobinamide + Inorganic triphosphate + 0.0205337 prot_pool -> ATP + Cobinamide + H+ in the cytosol. Cobinamide adenyltransferase (reversible) (EC 2.5.1.17), encoded by btuR.
- ATP + Cobinamide + H+ + 0.0205337 prot_pool -> Adenosyl cobinamide + Inorganic triphosphate in the cytosol. Cobinamide adenyltransferase (EC 2.5.1.17), encoded by btuR.
- Adenosyl cobinamide + ATP + 29.3252 prot_pool -> Adenosyl cobinamide phosphate + ADP + H+ in the cytosol. Adenosyl cobinamide kinase (EC 2.7.1.156), encoded by cobU.
- Adenosyl cobinamide phosphate + GTP + H+ + 3.11173 prot_pool -> Adenosine-GDP-cobinamide + Diphosphate in the cytosol. Adenosyl cobinamide phosphate guanyltransferase (EC 2.7.7.62), encoded by cobU.
- ATP + H2O + Nicotinate + 5-Phospho-alpha-D-ribose 1-diphosphate + 35.4144 prot_pool -> ADP + Nicotinate D-ribonucleotide + Phosphate + Diphosphate in the cytosol. Nicotinic acid mononucleotide pyrophosphorylase (EC 6.3.4.21), encoded by pncB.
- L-Aspartate + Menaquinone 8 + 3.01987 prot_pool -> H+ + Iminoaspartate + Menaquinol 8 in the cytosol. L-aspartate oxidase, encoded by nadB.
- L-Aspartate + Fumarate + 3.01987 prot_pool -> H+ + Iminoaspartate + Succinate in the cytosol. L-aspartate oxidase (EC 1.5.99), encoded by nadB.
- L-Aspartate + O2 + 3.01987 prot_pool -> Hydrogen peroxide + H+ + Iminoaspartate in the cytosol. L-aspartate oxidase (EC 1.4.3.16), encoded by nadB.
- D-biotin d-sulfoxide + H+ + Nicotinamide adenine dinucleotide - reduced + 15074.3 prot_pool -> Biotin + H2O + Nicotinamide adenine dinucleotide in the cytosol. Biotin sulfoxide reductase, encoded by bisC.
- D-biotin d-sulfoxide + H+ + Nicotinamide adenine dinucleotide phosphate - reduced + 0.184729 prot_pool -> Biotin + H2O + Nicotinamide adenine dinucleotide phosphate in the cytosol. Biotin sulfoxide reductase (EC 1.-.-.-), encoded by bisC.
- GTP + H2O + 57.2624 prot_pool -> Cyclic pyranopterin monophosphate + Diphosphate in the cytosol. Cyclic pyranopterin monophosphate synthase (EC 4.1.99.18), encoded by moaC and moaA.
- D-Ribulose 5-phosphate + 54.4816 prot_pool -> 3,4-dihydroxy-2-butanone 4-phosphate + Formate + H+ in the cytosol. 3,4-Dihydroxy-2-butanone-4-phosphate synthase (EC 4.1.99.12), encoded by ribB.
- 4-(1-D-Ribitylamino)-5-aminouracil + 3,4-dihydroxy-2-butanone 4-phosphate + 16.8092 prot_pool -> 6,7-Dimethyl-8-(1-D-ribityl)lumazine + 2 H2O + Phosphate in the cytosol. Riboflavin synthase (EC 2.5.1.9, 2.5.1.78), encoded by ribE.
- 2 6,7-Dimethyl-8-(1-D-ribityl)lumazine + 48.7828 prot_pool -> 4-(1-D-Ribitylamino)-5-aminouracil + Riboflavin in the cytosol. Riboflavin synthase (EC 2.5.1.9), encoded by ribC.
- H+ + Nicotinamide adenine dinucleotide phosphate - reduced + Riboflavin + 1.08798 prot_pool -> Nicotinamide adenine dinucleotide phosphate + Reduced riboflavin in the cytosol. Flavin reductase (EC 1.5.1.41, 1.5.1.30), encoded by fre or (cysJ and cysI).
- H+ + Nicotinamide adenine dinucleotide - reduced + Riboflavin + 43.3896 prot_pool -> Nicotinamide adenine dinucleotide + Reduced riboflavin in the cytosol. Flavin reductase (NAD) (EC 1.5.1.41, 1.5.1.36), encoded by fre.
- ATP + Riboflavin + 1.41887 prot_pool -> ADP + FMN + H+ in the cytosol. Riboflavin kinase (EC 2.7.1.26), encoded by ribF.
- ATP + FMN + H+ + 1.30371 prot_pool -> Flavin adenine dinucleotide oxidized + Diphosphate in the cytosol. FMN adenylyltransferase (EC 2.7.7.2), encoded by ribF.
- FMN + H+ + Nicotinamide adenine dinucleotide - reduced + 2.24046 prot_pool -> Reduced + Nicotinamide adenine dinucleotide in the cytosol. FMN reductase (EC 1.5.1.41, 1.5.1.42, 1.5.1.36, 1.5.1.39, 1.5.1.-), encoded by ssuE or fre.
- FMN + H+ + Nicotinamide adenine dinucleotide phosphate - reduced + 0.214395 prot_pool -> Reduced + Nicotinamide adenine dinucleotide phosphate in the cytosol. FMN reductase (EC 1.5.1.38, 1.5.1.39, 1.5.1.-), encoded by fre or ssuE or (cysJ and cysI).
- 2,3-dihydroxybenzoylserine + H2O -> 2,3-Dihydroxybenzoate + L-Serine in the cytosol. 2,3-dihydroxybenzoylserine hydrolase, no gene assigned.
- 2,3-Dihydroxybenzoate + H+ + Nicotinamide adenine dinucleotide - reduced + 0.0788288 prot_pool -> 2,3-Dihydro-2,3-dihydroxybenzoate + Nicotinamide adenine dinucleotide in the cytosol. 2,3-dihydro-2,3-dihydroxybenzoate dehydrogenase (reversible) (EC 1.3.1.28), encoded by entA.
- 2,3-Dihydro-2,3-dihydroxybenzoate + Nicotinamide adenine dinucleotide + 0.0788288 prot_pool -> 2,3-Dihydroxybenzoate + H+ + Nicotinamide adenine dinucleotide - reduced in the cytosol. 2,3-dihydro-2,3-dihydroxybenzoate dehydrogenase (EC 1.3.1.28), encoded by entA.
- 2,3-Dihydroxybenzoate + ATP + H+ + 47.3217 prot_pool -> (2,3-Dihydroxybenzoyl)adenylate + Diphosphate in the cytosol. 2,3-dihydroxybenzoate adenylate synthase (EC 2.7.7.58), encoded by entE.
- 3 (2,3-Dihydroxybenzoyl)adenylate + 3 L-seryl-AMP + 6.74674 prot_pool -> 6 AMP + Enterochelin + 9 H+ in the cytosol. Enterochelin synthase, encoded by entD.
- ATP + H+ + L-Serine + 14.0864 prot_pool -> Diphosphate + L-seryl-AMP in the cytosol. (L-seryl)adenylate synthase, encoded by entF.
- Diphosphate + L-seryl-AMP + 0.881778 prot_pool -> ATP + H+ + L-Serine in the cytosol. (L-seryl)adenylate synthase (reversible), encoded by entF.
- ATP + 1-deoxy-D-xylulose + 29.2322 prot_pool -> ADP + 1-deoxy-D-xylulose 5-phosphate + H+ in the cytosol. 1-Deoxy-D-xylulose kinase (EC 2.7.1), encoded by xylB.
- Flavin adenine dinucleotide oxidized + H+ + Nicotinamide adenine dinucleotide - reduced + 0.242174 prot_pool -> Flavin adenine dinucleotide reduced + Nicotinamide adenine dinucleotide in the cytosol. FAD reductase (EC 1.5.1.37, 1.5.1.36, 1.5.1.45), encoded by fre.
- Flavin adenine dinucleotide oxidized + H+ + Nicotinamide adenine dinucleotide phosphate - reduced + 6.7484 prot_pool -> Flavin adenine dinucleotide reduced + Nicotinamide adenine dinucleotide phosphate in the cytosol. FAD reductase (EC 1.5.1.45, 1.5.1.30), encoded by cysJ and cysI.
- ATP + GDP + 0.30191 prot_pool -> AMP + H+ + Guanosine 3',5'-bis(diphosphate) in the cytosol. GDP diphosphokinase (EC 2.7.6.5), encoded by relA or spoT.
- H2O + Guanosine 3',5'-bis(diphosphate) + 7.34648 prot_pool -> GDP + Diphosphate in the cytosol. Guanosine-3',5'-bis(diphosphate) 3'-diphosphatase (EC 3.1.7.2), encoded by spoT.
- Reduced glutathione [periplasm] + H2O [periplasm] + 27.6738 prot_pool [cytosol] -> Cys Gly [periplasm] + L-Glutamate [periplasm]. Glutathione hydralase (periplasmic) (EC 3.4.19.13), encoded by ggt.
- GTP + H2O + 176.859 prot_pool -> 2-Amino-4-hydroxy-6-(erythro-1,2,3-trihydroxypropyl)dihydropteridine triphosphate + Formate + H+ in the cytosol. GTP cyclohydrolase I (EC 3.5.4.16), encoded by folE.
- 2-Amino-4-hydroxy-6-(erythro-1,2,3-trihydroxypropyl)dihydropteridine triphosphate + H2O + 1.14619 prot_pool -> Acetaldehyde + 6-carboxy-5,6,7,8-tetrahydropterin + H+ + Inorganic triphosphate in the cytosol. 6-carboxy-5,6,7,8-tetrahydropterin synthase (EC 4.1.2.50), encoded by queD.
- 6-carboxy-5,6,7,8-tetrahydropterin + H+ -> 7-deaza-7-carboxyguanine + Ammonium in the cytosol. 7-deaza-7-carboxyguanine synthase (EC 4.3.99.3), no gene assigned.
- ATP + 7-deaza-7-carboxyguanine + Ammonium + 2.27991 prot_pool -> ADP + H2O + H+ + Phosphate + 7-cyano-7-carbaguanine in the cytosol. 7-cyano-7-carbaguanine synthase (EC 6.3.4.20), encoded by queC.
- 3 H+ + 2 Nicotinamide adenine dinucleotide phosphate - reduced + 7-cyano-7-carbaguanine + 63.748 prot_pool -> 2 Nicotinamide adenine dinucleotide phosphate + 7-aminomethyl-7-deazaguanine in the cytosol. 7-cyano-7-deazaguanine reductase (EC 1.7.1.13), encoded by queF.
- 2-Amino-4-hydroxy-6-(erythro-1,2,3-trihydroxypropyl)dihydropteridine triphosphate + 0.00562654 prot_pool -> Dihydromonapterin-triphosphate in the cytosol. Dihydroneopterin triphosphate 2'-epimerase (EC 5.1.99.), encoded by folX.
- Dihydromonapterin-triphosphate + 0.00562654 prot_pool -> 2-Amino-4-hydroxy-6-(erythro-1,2,3-trihydroxypropyl)dihydropteridine triphosphate in the cytosol. Dihydroneopterin triphosphate 2'-epimerase (reversible) (EC 5.1.99.), encoded by folX.
- 2-Amino-4-hydroxy-6-(erythro-1,2,3-trihydroxypropyl)dihydropteridine triphosphate + H2O + 0.357447 prot_pool -> Dihydroneopterin monophosphate + H+ + Diphosphate in the cytosol. Dihydroneopterin triphosphate pyrophosphatase (EC 3.6.1.67), encoded by nudB or mutT.
- Dihydroneopterin monophosphate + H2O -> Dihydroneopterin + Phosphate in the cytosol. Dihydroneopterin monophosphate dephosphorylase (EC 3.6.1.-), no gene assigned.
- Dihydroneopterin + 42.5094 prot_pool -> 6-hydroxymethyl dihydropterin + Glycolaldehyde in the cytosol. Dihydroneopterin aldolase reversible (EC 4.1.2.25), encoded by folB.
- 6-hydroxymethyl dihydropterin + Glycolaldehyde + 42.5094 prot_pool -> Dihydroneopterin in the cytosol. Dihydroneopterin aldolase reversible (reversible) (EC 4.1.2.25), encoded by folB.
- Dihydroneopterin + 42.5094 prot_pool -> Dihydromonapterin in the cytosol. Dihydroneopterin epimerase, encoded by folB.
- Dihydromonapterin + H+ + Nicotinamide adenine dinucleotide phosphate - reduced + 0.669811 prot_pool -> Nicotinamide adenine dinucleotide phosphate + Tetrahydromonapterin in the cytosol. Dihydromonapterin reductase, encoded by folM.
- Dihydromonapterin + 42.5094 prot_pool -> Dihydroneopterin in the cytosol. Dihydroneopterin epimerase (reversible), encoded by folB.
- 6-hydroxymethyl dihydropterin + ATP + 0.956561 prot_pool -> 6-hydroxymethyl-dihydropterin pyrophosphate + AMP + H+ in the cytosol. 6-hydroxymethyl-dihydropterin pyrophosphokinase (EC 2.7.6.3), encoded by folK.
- GTP + 3 H2O + 40.437 prot_pool -> 2,5-Diamino-6-(ribosylamino)-4-(3H)-pyrimidinone 5'-phosphate + Formate + 2 H+ + Diphosphate in the cytosol. GTP cyclohydrolase II (25drapp) (EC 3.5.4.25), encoded by ribA.
- 2,5-Diamino-6-(ribosylamino)-4-(3H)-pyrimidinone 5'-phosphate + H2O + H+ + 0.0560194 prot_pool -> 5-Amino-6-(5'-phosphoribosylamino)uracil + Ammonium in the cytosol. Diaminohydroxyphosphoribosylaminopryrimidine deaminase (25drapp) (EC 3.5.4.26), encoded by ribD.
- 5-Amino-6-(5'-phosphoribosylamino)uracil + H+ + Nicotinamide adenine dinucleotide phosphate - reduced + 0.0212545 prot_pool -> 5-Amino-6-(5'-phosphoribitylamino)uracil + Nicotinamide adenine dinucleotide phosphate in the cytosol. 5-amino-6-(5-phosphoribosylamino)uracil reductase (EC 1.1.1.193), encoded by ribD.
- 5-Amino-6-(5'-phosphoribitylamino)uracil + H2O + 2.69067 prot_pool -> 4-(1-D-Ribitylamino)-5-aminouracil + Phosphate in the cytosol. Pyrimidine phosphatase (EC 3.1.3.104, 3.1.3.-), encoded by ybjI or yigB.
- ATP + GTP + 0.183456 prot_pool -> AMP + Guanosine 3'-diphosphate 5'-triphosphate + H+ in the cytosol. GTP diphosphokinase (EC 2.7.6.5), encoded by relA.
- Guanosine 3'-diphosphate 5'-triphosphate + H2O + 7.34648 prot_pool -> GTP + Diphosphate in the cytosol. Guanosine 3'-diphosphate 5'-triphosphate 3'-diphosphatase (EC 3.1.7.2), encoded by spoT.
- Guanosine 3'-diphosphate 5'-triphosphate + H2O + 1.38563 prot_pool -> H+ + Phosphate + Guanosine 3',5'-bis(diphosphate) in the cytosol. Guanosine-5'-triphosphate,3'-diphosphate diphosphatase (EC 3.6.1.40, 3.6.1.11), encoded by gpp.
- 4-Methyl-5-(2-hydroxyethyl)-thiazole + ATP + 1.82919 prot_pool -> 4-Methyl-5-(2-phosphoethyl)-thiazole + ADP + H+ in the cytosol. Hydroxyethylthiazole kinase (EC 2.7.1.50), encoded by thiM.
- 4-Amino-5-hydroxymethyl-2-methylpyrimidine + ATP + 18.4974 prot_pool -> 4-Amino-2-methyl-5-phosphomethylpyrimidine + ADP + H+ in the cytosol. Hydroxymethylpyrimidine kinase (ATP) (EC 2.7.1.49), encoded by thiD or pdxK.
- ATP + Lipoate + 79.2105 prot_pool -> Lipoyl-AMP + Diphosphate in the cytosol. Lipoate-ATP adenylate transferase (EC 6.3.1.20, 2.7.7.63), encoded by lplA.
- Lipoyl-AMP + 40.8333 prot_pool -> AMP + Lipoate (protein bound) in the cytosol. Lipoyl-adenylate protein ligase, encoded by lplA.
- H+ + Octanoyl-ACP (n-C8:0ACP) + 33.1708 prot_pool -> Acyl carrier protein + Octanoate (protein bound) in the cytosol. Lipoyl(octanoyl) transferase, encoded by lipB.
- 3-Methyl-2-oxobutanoate + H2O + 5,10-Methylenetetrahydrofolate + 14.7993 prot_pool -> 2-Dehydropantoate + 5,6,7,8-Tetrahydrofolate in the cytosol. 3-methyl-2-oxobutanoate hydroxymethyltransferase (EC 2.1.2.11), encoded by panB.
- 2-Dehydropantoate + H+ + Nicotinamide adenine dinucleotide phosphate - reduced + 0.376344 prot_pool -> Nicotinamide adenine dinucleotide phosphate + (R)-Pantoate in the cytosol. 2-dehydropantoate 2-reductase (EC 1.1.1.169), encoded by panE or ilvC.
- H2O + Nicotinamide adenine dinucleotide + 0.00552744 prot_pool -> AMP + 2 H+ + NMN in the cytosol. NAD diphosphatase (EC 3.6.1.22, 3.6.1.9), encoded by nudC or ligA.
- ATP + H+ + NMN + 0.126407 prot_pool -> Nicotinamide adenine dinucleotide + Diphosphate in the cytosol. Nicotinamide-nucleotide adenylyltransferase (EC 2.7.7.18, 2.7.7.1), encoded by nadR or nadD.
- H2O + NMN + 1.19119 prot_pool -> Ammonium + Nicotinate D-ribonucleotide in the cytosol. Nicotinamide-nucleotide amidase (EC 3.5.1.42), encoded by pncC.
- H2O + NMN -> H+ + Nicotinamide + Alpha-D-Ribose 5-phosphate in the cytosol. NMN nucleosidase (EC 3.2.2.14), no gene assigned.
- H2O + Nicotinamide + 0.0843881 prot_pool -> Nicotinate + Ammonium in the cytosol. Nicotinamidase (EC 3.5.1.19), encoded by pncA.
- ATP + Nicotinamide adenine dinucleotide + 0.0723689 prot_pool -> ADP + H+ + Nicotinamide adenine dinucleotide phosphate in the cytosol. NAD kinase (EC 2.7.1.23), encoded by nadK.
- H2O + Nicotinamide adenine dinucleotide -> ADPribose + H+ + Nicotinamide in the cytosol. NAD nucleosidase (EC 3.5.1.-, 3.2.2.5, 3.2.2.6), no gene assigned.
- H2O + Nicotinamide adenine dinucleotide phosphate -> Nicotinamide adenine dinucleotide + Phosphate in the cytosol. NADP phosphatase (EC 3.1.3.2, 3.1.3.-, 3.1.3.1), no gene assigned.
- ATP + Deamino-NAD+ + Ammonium + 2.93458 prot_pool -> AMP + H+ + Nicotinamide adenine dinucleotide + Diphosphate in the cytosol. NAD synthase (nh3) (EC 6.3.5.1, 6.3.1.5), encoded by nadE.
- ATP + H+ + Octanoate (n-C8:0) + 79.2105 prot_pool -> AMP + Octanoate (protein bound) + Diphosphate in the cytosol. Octanoate non-lipoylated apo domain ligase, encoded by lplA.
- ATP + Thiamin + 6.50969 prot_pool -> ADP + H+ + Thiamin monophosphate in the cytosol. Thiamine kinase (EC 2.7.1.89), encoded by thiK.
- 4-amino-4-deoxychorismate + 2.55665 prot_pool -> 4-Aminobenzoate + H+ + Pyruvate in the cytosol. 4-aminobenzoate synthase (EC 4.1.3.38), encoded by pabC or ubiC.
- Chorismate + L-Glutamine + 622.76 prot_pool -> 4-amino-4-deoxychorismate + L-Glutamate in the cytosol. 4-amino-4-deoxychorismate synthase (EC 2.6.1.85), encoded by pabB and pabA.
- Chorismate + 3.06814 prot_pool -> 4-Hydroxybenzoate + Pyruvate in the cytosol. Chorismate pyruvate lyase (EC 4.1.3.40), encoded by ubiC or pabC.
- Chorismate + 17.7993 prot_pool -> Isochorismate in the cytosol. Isochorismate synthase (EC 5.4.4.2), encoded by entC.
- Isochorismate + 7.52546 prot_pool -> Chorismate in the cytosol. Isochorismate synthase (reversible) (EC 5.4.4.2), encoded by menF.
- Chorismate + 38.7024 prot_pool -> Isochorismate in the cytosol. Isochorismate synthase (EC 5.4.4.2), encoded by menF.
- H2O + Isochorismate + 0.0416718 prot_pool -> 2,3-Dihydro-2,3-dihydroxybenzoate + Pyruvate in the cytosol. Isochorismatase (EC 3.3.2.1), encoded by entB.